# Vancomycin resistance - Buchnera aphidicola JF98 (Acyrthosiphon pisum)
KEGG pathway baw01502
Organism: Buchnera aphidicola JF98 (Acyrthosiphon pisum) (Prokaryotes > Bacteria > Enterobacteria > Buchnera)
Derived from the reference map by orthology, which does not show that the pathway is active here.
Class: Human Diseases > Drug resistance: antimicrobial

[Genes]
mraY (CWU_01415): phospho-N-acetylmuramoyl-pentapeptide-transferase [K01000; EC 2.7.8.13]
murG (CWU_01395): undecaprenyldiphospho-muramoylpentapeptide beta-N-acetylglucosaminyltransferase [K02563; EC 2.4.1.227]
